2_Group2_ENRICHMENT (AuReMe/MeneVal): L-lysine biosynthesis IV
Organism: an organism or community that the file does not name
3 reactions and 15 genes.
The model file names no subsystems; reactions are grouped by the subsystem or pathway that their identifiers have in BiGG, VMH, KEGG or MetaCyc, so a group may be only a fragment of its pathway.

- L-2-aminoadipate + 2-oxoglutarate ⇌ L-glutamate + 2-oxoadipate in the cytosol. L-2-Aminoadipate:2-oxoglutarate aminotransferase, encoded by (c2831) or (c3210) or (c1863) or (c3224) or (c3828) or (c2148) or (c4134) or (c0688) or (c2548) or (c0853) or (c2916) or (c0189).
- 2-oxoglutarate + H2O + acetyl-CoA ⇌ H+ + (2R)-homocitrate + CoA in the cytosol. 2-Hydroxybutane-1,2,4-tricarboxylate 2-oxoglutarate-lyase, encoded by c0091.
- (1R,2S)-homoisocitrate + NAD+ → 2-oxoadipate + CO2 + NADH in the cytosol. (1R,2S)-1-hydroxybutane-1,2,4-tricarboxylate:NAD+ oxidoreductase, encoded by (c0090) or (c1517).